Cardiolipin Biosynthesis CL(18:1(9Z)/20:5(5Z,8Z,11Z,14Z,17Z)/20:2(11Z,14Z)/20:3(11Z,14Z,17Z)) (PW298885)

Organism: Mus musculus
Category: Metabolic
Propagated by homology from PW217514

Description
Cardiolipin (CL) is an important component of the inner mitochondrial membrane where it constitutes about 20% of the total lipid composition. It is essential for the optimal function of numerous enzymes that are involved in mitochondrial energy metabolism (Wikipedia). Cardiolipin biosynthesis occurs mainly in the mitochondria, but there also exists an alternative synthesis route for CDP-diacylglycerol that takes place in the endoplasmic reticulum. This second route may supplement this pathway. All membrane-localized enzymes are coloured dark green in the image. First, dihydroxyacetone phosphate (or glycerone phosphate) from glycolysis is used by the cytosolic enzyme glycerol-3-phosphate dehydrogenase [NAD(+)] to synthesize sn-glycerol 3-phosphate. Second, the mitochondrial outer membrane enzyme glycerol-3-phosphate acyltransferase esterifies an acyl-group to the sn-1 position of sn-glycerol 3-phosphate to form 1-acyl-sn-glycerol 3-phosphate (lysophosphatidic acid or LPA). Third, the enzyme 1-acyl-sn-glycerol-3-phosphate acyltransferase converts LPA into phosphatidic acid (PA or 1,2-diacyl-sn-glycerol 3-phosphate) by esterifying an acyl-group to the sn-2 position of the glycerol backbone. PA is then transferred to the inner mitochondrial membrane to continue cardiolipin synthesis. Fourth, magnesium-dependent phosphatidate cytidylyltransferase catalyzes the conversion of PA into CDP-diacylglycerol. Fifth, CDP-diacylglycerol--glycerol-3-phosphate 3-phosphatidyltransferase synthesizes phosphatidylglycerophosphate (PGP). Sixth, phosphatidylglycerophosphatase and protein-tyrosine phosphatase dephosphorylates PGP to form phosphatidylglycerol (PG). Last, cardiolipin synthase catalyzes the synthesis of cardiolipin by transferring a phosphatidyl group from a second CDP-diacylglycerol to PG. It requires a divalent metal cation cofactor.

Reactions among these elements
1. Dihydroxyacetone phosphate + NADH => Glycerol 3-phosphate + NAD; enzyme: Glycerol-3-phosphate dehydrogenase [NAD(+)], cytoplasmic (Gpd1)
2. CDP-DG(18:1(9Z)/20:5(5Z,8Z,11Z,14Z,17Z)) + Glycerol 3-phosphate => PGP(18:1(9Z)/20:5(5Z,8Z,11Z,14Z,17Z)) + Cytidine monophosphate; enzyme: CDP-diacylglycerol--glycerol-3-phosphate 3-phosphatidyltransferase, mitochondrial
3. Oleoyl-CoA + Glycerol 3-phosphate => Coenzyme A + LysoPA(18:1(9Z)/0:0); enzyme: Glycerol-3-phosphate acyltransferase (Gpam), glycerol-3-phosphate acyltransferase
4. LysoPA(18:1(9Z)/0:0) + Eicosapentaenoyl-CoA => Coenzyme A + PA(18:1(9Z)/20:5(5Z,8Z,11Z,14Z,17Z)); enzyme: 1-Acyl-sn-glycerol-3-phosphate acyltransferase epsilon

Proteins
Glycerol-3-phosphate dehydrogenase [NAD(+)], cytoplasmic (Gpd1, P13707); Glycerol-3-phosphate dehydrogenase [NAD(+)], cytoplasmic (Gpd1, Q5DTS5); 1-Acyl-sn-glycerol-3-phosphate acyltransferase epsilon (Agpat5, Q9D1E8); 1-acyl-sn-glycerol-3-phosphate acyltransferase epsilon (Agpat5, Q8CGN6); Phosphatidate cytidylyltransferase 2 (Cds2, Q99L43); Phosphatidate cytidylyltransferase 2 (Cds2, Q6NSU1); CDP-diacylglycerol--glycerol-3-phosphate 3-phosphatidyltransferase, mitochondrial (Pgs1, Q8BHF7); CDP-diacylglycerol--glycerol-3-phosphate 3-phosphatidyltransferase, mitochondrial (Pgs1, Q8R4R7); Phosphatidylglycerophosphatase and protein-tyrosine phosphatase 1 (Ptpmt1, Q66GT5); Phosphatidylglycerophosphatase and protein-tyrosine phosphatase 1 (Ptpmt1, Q9D622); Glycerol-3-phosphate acyltransferase; Cardiolipin synthase

Genes in the diagram
Gpam, Crls1

Metabolites
CDP-DG(18:1(9Z)/20:5(5Z,8Z,11Z,14Z,17Z)); Coenzyme A; Cytidine monophosphate; Cytidine triphosphate; Dihydroxyacetone phosphate; Eicosapentaenoyl-CoA; Glycerol 3-phosphate; Hydrogen Ion; LysoPA(18:1(9Z)/0:0); NAD; NADH; Oleoyl-CoA; PA(18:1(9Z)/20:5(5Z,8Z,11Z,14Z,17Z)); PG(16:0/16:0); PGP(18:1(9Z)/20:5(5Z,8Z,11Z,14Z,17Z)); Phosphate; Pyrophosphate; Water